Shewanella_putrefaciens_CN-32_SEED_model (yw595/SEED): Leucine Degradation and HMG-CoA Metabolism
Organism: Shewanella putrefaciens
10 reactions and 12 genes.

1. (S)-3-Hydroxy-3-methylglutaryl-CoA hydro-lyase (rxn01504), EC 4.2.1.18
   HMG-CoA <-> H2O + 3-Methylglutaconyl-CoA  (cytosol)
   Genes: peg.1789

2. 3-Methylcrotonoyl-CoA:carbon-dioxide ligase (ADP-forming) (rxn02889), EC 6.4.1.4
   ATP + H2CO3 + Dimethylacryloyl-CoA <-> ADP + Phosphate + H+ + 3-Methylglutaconyl-CoA  (cytosol)
   Genes: peg.1788 and peg.1790

3. L-Leucine:2-oxoglutarate aminotransferase (rxn00806), EC 2.6.1.6
   2-Oxoglutarate + L-Leucine <-> L-Glutamate + 4MOP  (cytosol)
   Genes: peg.3828

4. L-leucine:NAD+ oxidoreductase(deaminating) (rxn00804), EC 1.4.1.9
   H2O + NAD + L-Leucine <-> NADH + NH3 + H+ + 4MOP  (cytosol)
   Genes: peg.2346

5. rxn07432, EC 1.2.4.4
   TPP + H+ + 4MOP -> CO2 + 3-Methyl-1-hydroxybutyl-TPP  (cytosol)
   Genes: peg.1981 and peg.1982

6. rxn07433, EC 1.2.4.4
   Lipoamide + 3-Methyl-1-hydroxybutyl-TPP <-> TPP + S-(3-Methylbutanoyl)-dihydrolipoamide-E  (cytosol)
   Genes: peg.1981 and peg.1982

7. 3-methylbutanoyl-CoA:enzyme N6-(dihydrolipoyl)lysine (rxn06586), EC 2.3.1.168
   Dihydrolipoamide + Isovaleryl-CoA <-> CoA + S-(3-Methylbutanoyl)-dihydrolipoamide-E  (cytosol)
   Genes: peg.1983

8. 3-Methylbutanoyl-CoA:(acceptor) 2,3-oxidoreductase (rxn02866), EC 1.3.99.3
   FAD + Isovaleryl-CoA <-> FADH2 + Dimethylacryloyl-CoA  (cytosol)
   Genes: peg.1791

9. (S)-3-Hydroxy-3-methylglutaryl-CoA acetoacetate-lyase (rxn00991), EC 4.1.3.4
   HMG-CoA <-> Acetyl-CoA + Acetoacetate  (cytosol)
   Genes: peg.1787

10. Succinyl-CoA:3-oxo-acid CoA-transferase (rxn00290), EC 2.8.3.5
   Succinyl-CoA + Acetoacetate <-> Succinate + Acetoacetyl-CoA  (cytosol)
   Genes: peg.1785 and peg.1786

Genes: peg.1789, peg.1785, peg.1786, peg.3828, peg.1791, peg.2346, peg.1788, peg.1790, peg.1981, peg.1982, peg.1787, peg.1983